Reactions with no subsystem in Saccharomyces cerevisiae S288C (part 2 of 10)
Subsystem of The Consensus Genome-Scale Metabolic Model of Yeast (SystemsBioinformatics/pub-data), a genome-scale metabolic model of Saccharomyces cerevisiae S288C. It holds 1897 reactions and 414 genes.

reaction | equation | compartment | EC | gene rule | PMID
r_3792: diglyceride (1-18:1, 2-16:1) transport, ER membrane-Golgi membrane | diglyceride (1-18:1, 2-16:1) [endoplasmic reticulum membrane] <=> diglyceride (1-18:1, 2-16:1) [Golgi membrane] | several | - | - | -
r_3352: inositolphosphotransferase (PI (1-16:0, 2-18:1) MIPC-A (C24)) | mannosylinositol phosphorylceramide A (C24) [Golgi] + 1-phosphatidyl-1D-myo-inositol (1-16:0, 2-18:1) [Golgi membrane] => inositol phosphomannosylinositol phosphoceramide A (C24) [Golgi] + diglyceride (1-16:0, 2-18:1) [Golgi membrane] | several | 2.-.-.- | IPT1 | -
r_3793: diglyceride (1-16:0, 2-18:1) transport, ER membrane-Golgi membrane | diglyceride (1-16:0, 2-18:1) [endoplasmic reticulum membrane] <=> diglyceride (1-16:0, 2-18:1) [Golgi membrane] | several | - | - | -
r_3353: inositolphosphotransferase (PI (1-16:1, 2-18:1) MIPC-A (C24)) | mannosylinositol phosphorylceramide A (C24) [Golgi] + 1-phosphatidyl-1D-myo-inositol (1-16:1, 2-18:1) [Golgi membrane] => inositol phosphomannosylinositol phosphoceramide A (C24) [Golgi] + diglyceride (1-16:1, 2-18:1) [Golgi membrane] | several | 2.-.-.- | IPT1 | -
r_3794: diglyceride (1-16:1, 2-18:1) transport, ER membrane-Golgi membrane | diglyceride (1-16:1, 2-18:1) [endoplasmic reticulum membrane] <=> diglyceride (1-16:1, 2-18:1) [Golgi membrane] | several | - | - | -
r_3354: inositolphosphotransferase (PI (1-18:0, 2-18:1) MIPC-A (C24)) | mannosylinositol phosphorylceramide A (C24) [Golgi] + 1-phosphatidyl-1D-myo-inositol (1-18:0, 2-18:1) [Golgi membrane] => inositol phosphomannosylinositol phosphoceramide A (C24) [Golgi] + diglyceride (1-18:0, 2-18:1) [Golgi membrane] | several | 2.-.-.- | IPT1 | -
r_3795: diglyceride (1-18:0, 2-18:1) transport, ER membrane-Golgi membrane | diglyceride (1-18:0, 2-18:1) [endoplasmic reticulum membrane] <=> diglyceride (1-18:0, 2-18:1) [Golgi membrane] | several | - | - | -
r_3355: inositolphosphotransferase (PI (1-18:1, 2-18:1) MIPC-A (C24)) | mannosylinositol phosphorylceramide A (C24) [Golgi] + 1-phosphatidyl-1D-myo-inositol (1-18:1, 2-18:1) [Golgi membrane] => inositol phosphomannosylinositol phosphoceramide A (C24) [Golgi] + diglyceride (1-18:1, 2-18:1) [Golgi membrane] | several | 2.-.-.- | IPT1 | -
r_3796: diglyceride (1-18:1, 2-18:1) transport, ER membrane-Golgi membrane | diglyceride (1-18:1, 2-18:1) [endoplasmic reticulum membrane] <=> diglyceride (1-18:1, 2-18:1) [Golgi membrane] | several | - | - | -
r_1513: mannosylinositol phosphorylceramide A (C24) [Golgi] SLIME rxn | mannosylinositol phosphorylceramide A (C24) [Golgi] => 1.05641 mannosylinositol phosphorylceramide backbone [Golgi] + 0.284483 C18:0 chain [cytoplasm] + 0.368644 C24:0 chain [cytoplasm] | several | - | - | -
r_4054: mannosylinositol phosphorylceramide transport | mannosylinositol phosphorylceramide backbone [Golgi] => mannosylinositol phosphorylceramide backbone [cytoplasm] | several | - | - | -
r_1937: MIPC transport | mannosylinositol phosphorylceramide A (C24) [Golgi] <=> mannosylinositol phosphorylceramide A (C24) [endoplasmic reticulum] | several | - | - | -
r_0748: MIPC synthase | GDP-alpha-D-mannose + inositol-P-ceramide A (C26) => GDP + H+ + mannosylinositol phosphorylceramide A (C26) | Golgi | 2.-.-.-, 2.4.-.- | (CSG2 and CSH1) or (CSG2 and SUR1) | -
r_3356: inositolphosphotransferase (PI (1-16:0, 2-16:1) MIPC-A (C26)) | mannosylinositol phosphorylceramide A (C26) [Golgi] + 1-phosphatidyl-1D-myo-inositol (1-16:0, 2-16:1) [Golgi membrane] => inositol phosphomannosylinositol phosphoceramide A (C26) [Golgi] + diglyceride (1-16:0, 2-16:1) [Golgi membrane] | several | 2.-.-.- | IPT1 | -
r_1480: inositol phosphomannosylinositol phosphoceramide A (C26) [Golgi] SLIME rxn | inositol phosphomannosylinositol phosphoceramide A (C26) [Golgi] => 1.32658 inositol phosphomannosylinositol phosphoceramide backbone [Golgi] + 0.284483 C18:0 chain [cytoplasm] + 0.396698 C26:0 chain [cytoplasm] | several | - | - | -
r_1925: M(IP)2C transport | inositol phosphomannosylinositol phosphoceramide A (C26) [Golgi] <=> inositol phosphomannosylinositol phosphoceramide A (C26) [endoplasmic reticulum] | several | - | - | -
r_3357: inositolphosphotransferase (PI (1-16:1, 2-16:1) MIPC-A (C26)) | mannosylinositol phosphorylceramide A (C26) [Golgi] + 1-phosphatidyl-1D-myo-inositol (1-16:1, 2-16:1) [Golgi membrane] => inositol phosphomannosylinositol phosphoceramide A (C26) [Golgi] + diglyceride (1-16:1, 2-16:1) [Golgi membrane] | several | 2.-.-.- | IPT1 | -
r_3358: inositolphosphotransferase (PI (1-18:0, 2-16:1) MIPC-A (C26)) | mannosylinositol phosphorylceramide A (C26) [Golgi] + 1-phosphatidyl-1D-myo-inositol (1-18:0, 2-16:1) [Golgi membrane] => inositol phosphomannosylinositol phosphoceramide A (C26) [Golgi] + diglyceride (1-18:0, 2-16:1) [Golgi membrane] | several | 2.-.-.- | IPT1 | -
r_3359: inositolphosphotransferase (PI (1-18:1, 2-16:1) MIPC-A (C26)) | mannosylinositol phosphorylceramide A (C26) [Golgi] + 1-phosphatidyl-1D-myo-inositol (1-18:1, 2-16:1) [Golgi membrane] => inositol phosphomannosylinositol phosphoceramide A (C26) [Golgi] + diglyceride (1-18:1, 2-16:1) [Golgi membrane] | several | 2.-.-.- | IPT1 | -
r_3360: inositolphosphotransferase (PI (1-16:0, 2-18:1) MIPC-A (C26)) | mannosylinositol phosphorylceramide A (C26) [Golgi] + 1-phosphatidyl-1D-myo-inositol (1-16:0, 2-18:1) [Golgi membrane] => inositol phosphomannosylinositol phosphoceramide A (C26) [Golgi] + diglyceride (1-16:0, 2-18:1) [Golgi membrane] | several | 2.-.-.- | IPT1 | -
r_3361: inositolphosphotransferase (PI (1-16:1, 2-18:1) MIPC-A (C26)) | mannosylinositol phosphorylceramide A (C26) [Golgi] + 1-phosphatidyl-1D-myo-inositol (1-16:1, 2-18:1) [Golgi membrane] => inositol phosphomannosylinositol phosphoceramide A (C26) [Golgi] + diglyceride (1-16:1, 2-18:1) [Golgi membrane] | several | 2.-.-.- | IPT1 | -
r_3362: inositolphosphotransferase (PI (1-18:0, 2-18:1) MIPC-A (C26)) | mannosylinositol phosphorylceramide A (C26) [Golgi] + 1-phosphatidyl-1D-myo-inositol (1-18:0, 2-18:1) [Golgi membrane] => inositol phosphomannosylinositol phosphoceramide A (C26) [Golgi] + diglyceride (1-18:0, 2-18:1) [Golgi membrane] | several | 2.-.-.- | IPT1 | -
r_3363: inositolphosphotransferase (PI (1-18:1, 2-18:1) MIPC-A (C26)) | mannosylinositol phosphorylceramide A (C26) [Golgi] + 1-phosphatidyl-1D-myo-inositol (1-18:1, 2-18:1) [Golgi membrane] => inositol phosphomannosylinositol phosphoceramide A (C26) [Golgi] + diglyceride (1-18:1, 2-18:1) [Golgi membrane] | several | 2.-.-.- | IPT1 | -
r_1514: mannosylinositol phosphorylceramide A (C26) [Golgi] SLIME rxn | mannosylinositol phosphorylceramide A (C26) [Golgi] => 1.08446 mannosylinositol phosphorylceramide backbone [Golgi] + 0.284483 C18:0 chain [cytoplasm] + 0.396698 C26:0 chain [cytoplasm] | several | - | - | -
r_1942: MIPC transport | mannosylinositol phosphorylceramide A (C26) [Golgi] <=> mannosylinositol phosphorylceramide A (C26) [endoplasmic reticulum] | several | - | - | -
r_0749: MIPC synthase | GDP-alpha-D-mannose + inositol-P-ceramide B' (C24) => GDP + H+ + mannosylinositol phosphorylceramide B' (C24) | Golgi | 2.-.-.-, 2.4.-.- | (CSG2 and CSH1) or (CSG2 and SUR1) | -
r_3364: inositolphosphotransferase (PI (1-16:0, 2-16:1) MIPC-B' (C24)) | mannosylinositol phosphorylceramide B' (C24) [Golgi] + 1-phosphatidyl-1D-myo-inositol (1-16:0, 2-16:1) [Golgi membrane] => inositol phosphomannosylinositol phosphoceramide B' (C24) [Golgi] + diglyceride (1-16:0, 2-16:1) [Golgi membrane] | several | 2.-.-.- | IPT1 | -
r_1481: inositol phosphomannosylinositol phosphoceramide B' (C24) [Golgi] SLIME rxn | inositol phosphomannosylinositol phosphoceramide B' (C24) [Golgi] => 1.31453 inositol phosphomannosylinositol phosphoceramide backbone [Golgi] + 0.284483 C18:0 chain [cytoplasm] + 0.368644 C24:0 chain [cytoplasm] | several | - | - | -
r_1922: M(IP)2C transport | inositol phosphomannosylinositol phosphoceramide B' (C24) [Golgi] <=> inositol phosphomannosylinositol phosphoceramide B' (C24) [endoplasmic reticulum] | several | - | - | -
r_3365: inositolphosphotransferase (PI (1-16:1, 2-16:1) MIPC-B' (C24)) | mannosylinositol phosphorylceramide B' (C24) [Golgi] + 1-phosphatidyl-1D-myo-inositol (1-16:1, 2-16:1) [Golgi membrane] => inositol phosphomannosylinositol phosphoceramide B' (C24) [Golgi] + diglyceride (1-16:1, 2-16:1) [Golgi membrane] | several | 2.-.-.- | IPT1 | -
r_3366: inositolphosphotransferase (PI (1-18:0, 2-16:1) MIPC-B' (C24)) | mannosylinositol phosphorylceramide B' (C24) [Golgi] + 1-phosphatidyl-1D-myo-inositol (1-18:0, 2-16:1) [Golgi membrane] => inositol phosphomannosylinositol phosphoceramide B' (C24) [Golgi] + diglyceride (1-18:0, 2-16:1) [Golgi membrane] | several | 2.-.-.- | IPT1 | -
r_3367: inositolphosphotransferase (PI (1-18:1, 2-16:1) MIPC-B' (C24)) | mannosylinositol phosphorylceramide B' (C24) [Golgi] + 1-phosphatidyl-1D-myo-inositol (1-18:1, 2-16:1) [Golgi membrane] => inositol phosphomannosylinositol phosphoceramide B' (C24) [Golgi] + diglyceride (1-18:1, 2-16:1) [Golgi membrane] | several | 2.-.-.- | IPT1 | -
r_3368: inositolphosphotransferase (PI (1-16:0, 2-18:1) MIPC-B' (C24)) | mannosylinositol phosphorylceramide B' (C24) [Golgi] + 1-phosphatidyl-1D-myo-inositol (1-16:0, 2-18:1) [Golgi membrane] => inositol phosphomannosylinositol phosphoceramide B' (C24) [Golgi] + diglyceride (1-16:0, 2-18:1) [Golgi membrane] | several | 2.-.-.- | IPT1 | -
r_3369: inositolphosphotransferase (PI (1-16:1, 2-18:1) MIPC-B' (C24)) | mannosylinositol phosphorylceramide B' (C24) [Golgi] + 1-phosphatidyl-1D-myo-inositol (1-16:1, 2-18:1) [Golgi membrane] => inositol phosphomannosylinositol phosphoceramide B' (C24) [Golgi] + diglyceride (1-16:1, 2-18:1) [Golgi membrane] | several | 2.-.-.- | IPT1 | -
r_3370: inositolphosphotransferase (PI (1-18:0, 2-18:1) MIPC-B' (C24)) | mannosylinositol phosphorylceramide B' (C24) [Golgi] + 1-phosphatidyl-1D-myo-inositol (1-18:0, 2-18:1) [Golgi membrane] => inositol phosphomannosylinositol phosphoceramide B' (C24) [Golgi] + diglyceride (1-18:0, 2-18:1) [Golgi membrane] | several | 2.-.-.- | IPT1 | -
r_3371: inositolphosphotransferase (PI (1-18:1, 2-18:1) MIPC-B' (C24)) | mannosylinositol phosphorylceramide B' (C24) [Golgi] + 1-phosphatidyl-1D-myo-inositol (1-18:1, 2-18:1) [Golgi membrane] => inositol phosphomannosylinositol phosphoceramide B' (C24) [Golgi] + diglyceride (1-18:1, 2-18:1) [Golgi membrane] | several | 2.-.-.- | IPT1 | -
r_1509: mannosylinositol phosphorylceramide B' (C24) [Golgi] SLIME rxn | mannosylinositol phosphorylceramide B' (C24) [Golgi] => 1.07241 mannosylinositol phosphorylceramide backbone [Golgi] + 0.284483 C18:0 chain [cytoplasm] + 0.368644 C24:0 chain [cytoplasm] | several | - | - | -
r_1939: MIPC transport | mannosylinositol phosphorylceramide B' (C24) [Golgi] <=> mannosylinositol phosphorylceramide B' (C24) [endoplasmic reticulum] | several | - | - | -
r_0750: MIPC synthase | GDP-alpha-D-mannose + inositol-P-ceramide B' (C26) => GDP + H+ + mannosylinositol phosphorylceramide B' (C26) | Golgi | 2.-.-.-, 2.4.-.- | (CSG2 and CSH1) or (CSG2 and SUR1) | -
r_3372: inositolphosphotransferase (PI (1-16:0, 2-16:1) MIPC-B' (C26)) | mannosylinositol phosphorylceramide B' (C26) [Golgi] + 1-phosphatidyl-1D-myo-inositol (1-16:0, 2-16:1) [Golgi membrane] => inositol phosphomannosylinositol phosphoceramide B' (C26) [Golgi] + diglyceride (1-16:0, 2-16:1) [Golgi membrane] | several | 2.-.-.- | IPT1 | -
r_1482: inositol phosphomannosylinositol phosphoceramide B' (C26) [Golgi] SLIME rxn | inositol phosphomannosylinositol phosphoceramide B' (C26) [Golgi] => 1.34258 inositol phosphomannosylinositol phosphoceramide backbone [Golgi] + 0.284483 C18:0 chain [cytoplasm] + 0.396698 C26:0 chain [cytoplasm] | several | - | - | -
r_1927: M(IP)2C transport | inositol phosphomannosylinositol phosphoceramide B' (C26) [Golgi] <=> inositol phosphomannosylinositol phosphoceramide B' (C26) [endoplasmic reticulum] | several | - | - | -
r_3373: inositolphosphotransferase (PI (1-16:1, 2-16:1) MIPC-B' (C26)) | mannosylinositol phosphorylceramide B' (C26) [Golgi] + 1-phosphatidyl-1D-myo-inositol (1-16:1, 2-16:1) [Golgi membrane] => inositol phosphomannosylinositol phosphoceramide B' (C26) [Golgi] + diglyceride (1-16:1, 2-16:1) [Golgi membrane] | several | 2.-.-.- | IPT1 | -
r_3374: inositolphosphotransferase (PI (1-18:0, 2-16:1) MIPC-B' (C26)) | mannosylinositol phosphorylceramide B' (C26) [Golgi] + 1-phosphatidyl-1D-myo-inositol (1-18:0, 2-16:1) [Golgi membrane] => inositol phosphomannosylinositol phosphoceramide B' (C26) [Golgi] + diglyceride (1-18:0, 2-16:1) [Golgi membrane] | several | 2.-.-.- | IPT1 | -
r_3375: inositolphosphotransferase (PI (1-18:1, 2-16:1) MIPC-B' (C26)) | mannosylinositol phosphorylceramide B' (C26) [Golgi] + 1-phosphatidyl-1D-myo-inositol (1-18:1, 2-16:1) [Golgi membrane] => inositol phosphomannosylinositol phosphoceramide B' (C26) [Golgi] + diglyceride (1-18:1, 2-16:1) [Golgi membrane] | several | 2.-.-.- | IPT1 | -
r_3376: inositolphosphotransferase (PI (1-16:0, 2-18:1) MIPC-B' (C26)) | mannosylinositol phosphorylceramide B' (C26) [Golgi] + 1-phosphatidyl-1D-myo-inositol (1-16:0, 2-18:1) [Golgi membrane] => inositol phosphomannosylinositol phosphoceramide B' (C26) [Golgi] + diglyceride (1-16:0, 2-18:1) [Golgi membrane] | several | 2.-.-.- | IPT1 | -
r_3377: inositolphosphotransferase (PI (1-16:1, 2-18:1) MIPC-B' (C26)) | mannosylinositol phosphorylceramide B' (C26) [Golgi] + 1-phosphatidyl-1D-myo-inositol (1-16:1, 2-18:1) [Golgi membrane] => inositol phosphomannosylinositol phosphoceramide B' (C26) [Golgi] + diglyceride (1-16:1, 2-18:1) [Golgi membrane] | several | 2.-.-.- | IPT1 | -
r_3378: inositolphosphotransferase (PI (1-18:0, 2-18:1) MIPC-B' (C26)) | mannosylinositol phosphorylceramide B' (C26) [Golgi] + 1-phosphatidyl-1D-myo-inositol (1-18:0, 2-18:1) [Golgi membrane] => inositol phosphomannosylinositol phosphoceramide B' (C26) [Golgi] + diglyceride (1-18:0, 2-18:1) [Golgi membrane] | several | 2.-.-.- | IPT1 | -
r_3379: inositolphosphotransferase (PI (1-18:1, 2-18:1) MIPC-B' (C26)) | mannosylinositol phosphorylceramide B' (C26) [Golgi] + 1-phosphatidyl-1D-myo-inositol (1-18:1, 2-18:1) [Golgi membrane] => inositol phosphomannosylinositol phosphoceramide B' (C26) [Golgi] + diglyceride (1-18:1, 2-18:1) [Golgi membrane] | several | 2.-.-.- | IPT1 | -
r_1510: mannosylinositol phosphorylceramide B' (C26) [Golgi] SLIME rxn | mannosylinositol phosphorylceramide B' (C26) [Golgi] => 1.10046 mannosylinositol phosphorylceramide backbone [Golgi] + 0.284483 C18:0 chain [cytoplasm] + 0.396698 C26:0 chain [cytoplasm] | several | - | - | -
r_1944: MIPC transport | mannosylinositol phosphorylceramide B' (C26) [Golgi] <=> mannosylinositol phosphorylceramide B' (C26) [endoplasmic reticulum] | several | - | - | -
r_0751: MIPC synthase | GDP-alpha-D-mannose + inositol-P-ceramide B (C24) => GDP + H+ + mannosylinositol phosphorylceramide B (C24) | Golgi | 2.-.-.-, 2.4.-.- | (CSG2 and CSH1) or (CSG2 and SUR1) | -
r_3380: inositolphosphotransferase (PI (1-16:0, 2-16:1) MIPC-B (C24)) | mannosylinositol phosphorylceramide B (C24) [Golgi] + 1-phosphatidyl-1D-myo-inositol (1-16:0, 2-16:1) [Golgi membrane] => inositol phosphomannosylinositol phosphoceramide B (C24) [Golgi] + diglyceride (1-16:0, 2-16:1) [Golgi membrane] | several | 2.-.-.- | IPT1 | -
r_1483: inositol phosphomannosylinositol phosphoceramide B (C24) [Golgi] SLIME rxn | inositol phosphomannosylinositol phosphoceramide B (C24) [Golgi] => 1.31453 inositol phosphomannosylinositol phosphoceramide backbone [Golgi] + 0.284483 C18:0 chain [cytoplasm] + 0.368644 C24:0 chain [cytoplasm] | several | - | - | -
r_1921: M(IP)2C transport | inositol phosphomannosylinositol phosphoceramide B (C24) [Golgi] <=> inositol phosphomannosylinositol phosphoceramide B (C24) [endoplasmic reticulum] | several | - | - | -
r_3381: inositolphosphotransferase (PI (1-16:1, 2-16:1) MIPC-B (C24)) | mannosylinositol phosphorylceramide B (C24) [Golgi] + 1-phosphatidyl-1D-myo-inositol (1-16:1, 2-16:1) [Golgi membrane] => inositol phosphomannosylinositol phosphoceramide B (C24) [Golgi] + diglyceride (1-16:1, 2-16:1) [Golgi membrane] | several | 2.-.-.- | IPT1 | -
r_3382: inositolphosphotransferase (PI (1-18:0, 2-16:1) MIPC-B (C24)) | mannosylinositol phosphorylceramide B (C24) [Golgi] + 1-phosphatidyl-1D-myo-inositol (1-18:0, 2-16:1) [Golgi membrane] => inositol phosphomannosylinositol phosphoceramide B (C24) [Golgi] + diglyceride (1-18:0, 2-16:1) [Golgi membrane] | several | 2.-.-.- | IPT1 | -
r_3383: inositolphosphotransferase (PI (1-18:1, 2-16:1) MIPC-B (C24)) | mannosylinositol phosphorylceramide B (C24) [Golgi] + 1-phosphatidyl-1D-myo-inositol (1-18:1, 2-16:1) [Golgi membrane] => inositol phosphomannosylinositol phosphoceramide B (C24) [Golgi] + diglyceride (1-18:1, 2-16:1) [Golgi membrane] | several | 2.-.-.- | IPT1 | -
r_3384: inositolphosphotransferase (PI (1-16:0, 2-18:1) MIPC-B (C24)) | mannosylinositol phosphorylceramide B (C24) [Golgi] + 1-phosphatidyl-1D-myo-inositol (1-16:0, 2-18:1) [Golgi membrane] => inositol phosphomannosylinositol phosphoceramide B (C24) [Golgi] + diglyceride (1-16:0, 2-18:1) [Golgi membrane] | several | 2.-.-.- | IPT1 | -
r_3385: inositolphosphotransferase (PI (1-16:1, 2-18:1) MIPC-B (C24)) | mannosylinositol phosphorylceramide B (C24) [Golgi] + 1-phosphatidyl-1D-myo-inositol (1-16:1, 2-18:1) [Golgi membrane] => inositol phosphomannosylinositol phosphoceramide B (C24) [Golgi] + diglyceride (1-16:1, 2-18:1) [Golgi membrane] | several | 2.-.-.- | IPT1 | -
r_3386: inositolphosphotransferase (PI (1-18:0, 2-18:1) MIPC-B (C24)) | mannosylinositol phosphorylceramide B (C24) [Golgi] + 1-phosphatidyl-1D-myo-inositol (1-18:0, 2-18:1) [Golgi membrane] => inositol phosphomannosylinositol phosphoceramide B (C24) [Golgi] + diglyceride (1-18:0, 2-18:1) [Golgi membrane] | several | 2.-.-.- | IPT1 | -
r_3387: inositolphosphotransferase (PI (1-18:1, 2-18:1) MIPC-B (C24)) | mannosylinositol phosphorylceramide B (C24) [Golgi] + 1-phosphatidyl-1D-myo-inositol (1-18:1, 2-18:1) [Golgi membrane] => inositol phosphomannosylinositol phosphoceramide B (C24) [Golgi] + diglyceride (1-18:1, 2-18:1) [Golgi membrane] | several | 2.-.-.- | IPT1 | -
r_1515: mannosylinositol phosphorylceramide B (C24) [Golgi] SLIME rxn | mannosylinositol phosphorylceramide B (C24) [Golgi] => 1.07241 mannosylinositol phosphorylceramide backbone [Golgi] + 0.284483 C18:0 chain [cytoplasm] + 0.368644 C24:0 chain [cytoplasm] | several | - | - | -
r_1938: MIPC transport | mannosylinositol phosphorylceramide B (C24) [Golgi] <=> mannosylinositol phosphorylceramide B (C24) [endoplasmic reticulum] | several | - | - | -
r_0752: MIPC synthase | GDP-alpha-D-mannose + inositol-P-ceramide B (C26) => GDP + H+ + mannosylinositol phosphorylceramide B (C26) | Golgi | 2.-.-.-, 2.4.-.- | (CSG2 and CSH1) or (CSG2 and SUR1) | -
r_3388: inositolphosphotransferase (PI (1-16:0, 2-16:1) MIPC-B (C26)) | mannosylinositol phosphorylceramide B (C26) [Golgi] + 1-phosphatidyl-1D-myo-inositol (1-16:0, 2-16:1) [Golgi membrane] => inositol phosphomannosylinositol phosphoceramide B (C26) [Golgi] + diglyceride (1-16:0, 2-16:1) [Golgi membrane] | several | 2.-.-.- | IPT1 | -
r_1484: inositol phosphomannosylinositol phosphoceramide B (C26) [Golgi] SLIME rxn | inositol phosphomannosylinositol phosphoceramide B (C26) [Golgi] => 1.34258 inositol phosphomannosylinositol phosphoceramide backbone [Golgi] + 0.284483 C18:0 chain [cytoplasm] + 0.396698 C26:0 chain [cytoplasm] | several | - | - | -
r_1926: M(IP)2C transport | inositol phosphomannosylinositol phosphoceramide B (C26) [Golgi] <=> inositol phosphomannosylinositol phosphoceramide B (C26) [endoplasmic reticulum] | several | - | - | -
r_3389: inositolphosphotransferase (PI (1-16:1, 2-16:1) MIPC-B (C26)) | mannosylinositol phosphorylceramide B (C26) [Golgi] + 1-phosphatidyl-1D-myo-inositol (1-16:1, 2-16:1) [Golgi membrane] => inositol phosphomannosylinositol phosphoceramide B (C26) [Golgi] + diglyceride (1-16:1, 2-16:1) [Golgi membrane] | several | 2.-.-.- | IPT1 | -
r_3390: inositolphosphotransferase (PI (1-18:0, 2-16:1) MIPC-B (C26)) | mannosylinositol phosphorylceramide B (C26) [Golgi] + 1-phosphatidyl-1D-myo-inositol (1-18:0, 2-16:1) [Golgi membrane] => inositol phosphomannosylinositol phosphoceramide B (C26) [Golgi] + diglyceride (1-18:0, 2-16:1) [Golgi membrane] | several | 2.-.-.- | IPT1 | -
r_3391: inositolphosphotransferase (PI (1-18:1, 2-16:1) MIPC-B (C26)) | mannosylinositol phosphorylceramide B (C26) [Golgi] + 1-phosphatidyl-1D-myo-inositol (1-18:1, 2-16:1) [Golgi membrane] => inositol phosphomannosylinositol phosphoceramide B (C26) [Golgi] + diglyceride (1-18:1, 2-16:1) [Golgi membrane] | several | 2.-.-.- | IPT1 | -
r_3392: inositolphosphotransferase (PI (1-16:0, 2-18:1) MIPC-B (C26)) | mannosylinositol phosphorylceramide B (C26) [Golgi] + 1-phosphatidyl-1D-myo-inositol (1-16:0, 2-18:1) [Golgi membrane] => inositol phosphomannosylinositol phosphoceramide B (C26) [Golgi] + diglyceride (1-16:0, 2-18:1) [Golgi membrane] | several | 2.-.-.- | IPT1 | -
r_3393: inositolphosphotransferase (PI (1-16:1, 2-18:1) MIPC-B (C26)) | mannosylinositol phosphorylceramide B (C26) [Golgi] + 1-phosphatidyl-1D-myo-inositol (1-16:1, 2-18:1) [Golgi membrane] => inositol phosphomannosylinositol phosphoceramide B (C26) [Golgi] + diglyceride (1-16:1, 2-18:1) [Golgi membrane] | several | 2.-.-.- | IPT1 | -
r_3394: inositolphosphotransferase (PI (1-18:0, 2-18:1) MIPC-B (C26)) | mannosylinositol phosphorylceramide B (C26) [Golgi] + 1-phosphatidyl-1D-myo-inositol (1-18:0, 2-18:1) [Golgi membrane] => inositol phosphomannosylinositol phosphoceramide B (C26) [Golgi] + diglyceride (1-18:0, 2-18:1) [Golgi membrane] | several | 2.-.-.- | IPT1 | -
r_3395: inositolphosphotransferase (PI (1-18:1, 2-18:1) MIPC-B (C26)) | mannosylinositol phosphorylceramide B (C26) [Golgi] + 1-phosphatidyl-1D-myo-inositol (1-18:1, 2-18:1) [Golgi membrane] => inositol phosphomannosylinositol phosphoceramide B (C26) [Golgi] + diglyceride (1-18:1, 2-18:1) [Golgi membrane] | several | 2.-.-.- | IPT1 | -
r_1516: mannosylinositol phosphorylceramide B (C26) [Golgi] SLIME rxn | mannosylinositol phosphorylceramide B (C26) [Golgi] => 1.10046 mannosylinositol phosphorylceramide backbone [Golgi] + 0.284483 C18:0 chain [cytoplasm] + 0.396698 C26:0 chain [cytoplasm] | several | - | - | -
r_1943: MIPC transport | mannosylinositol phosphorylceramide B (C26) [Golgi] <=> mannosylinositol phosphorylceramide B (C26) [endoplasmic reticulum] | several | - | - | -
r_0753: MIPC synthase | GDP-alpha-D-mannose + inositol-P-ceramide C (C24) => GDP + H+ + mannosylinositol phosphorylceramide C (C24) | Golgi | 2.-.-.-, 2.4.-.- | (CSG2 and CSH1) or (CSG2 and SUR1) | -
r_3396: inositolphosphotransferase (PI (1-16:0, 2-16:1) MIPC-C (C24)) | mannosylinositol phosphorylceramide C (C24) [Golgi] + 1-phosphatidyl-1D-myo-inositol (1-16:0, 2-16:1) [Golgi membrane] => inositol phosphomannosylinositol phosphoceramide C (C24) [Golgi] + diglyceride (1-16:0, 2-16:1) [Golgi membrane] | several | 2.-.-.- | IPT1 | -
r_1485: inositol phosphomannosylinositol phosphoceramide C (C24) [Golgi] SLIME rxn | inositol phosphomannosylinositol phosphoceramide C (C24) [Golgi] => 1.33053 inositol phosphomannosylinositol phosphoceramide backbone [Golgi] + 0.284483 C18:0 chain [cytoplasm] + 0.368644 C24:0 chain [cytoplasm] | several | - | - | -
r_1923: M(IP)2C transport | inositol phosphomannosylinositol phosphoceramide C (C24) [Golgi] <=> inositol phosphomannosylinositol phosphoceramide C (C24) [endoplasmic reticulum] | several | - | - | -
r_3397: inositolphosphotransferase (PI (1-16:1, 2-16:1) MIPC-C (C24)) | mannosylinositol phosphorylceramide C (C24) [Golgi] + 1-phosphatidyl-1D-myo-inositol (1-16:1, 2-16:1) [Golgi membrane] => inositol phosphomannosylinositol phosphoceramide C (C24) [Golgi] + diglyceride (1-16:1, 2-16:1) [Golgi membrane] | several | 2.-.-.- | IPT1 | -
r_3398: inositolphosphotransferase (PI (1-18:0, 2-16:1) MIPC-C (C24)) | mannosylinositol phosphorylceramide C (C24) [Golgi] + 1-phosphatidyl-1D-myo-inositol (1-18:0, 2-16:1) [Golgi membrane] => inositol phosphomannosylinositol phosphoceramide C (C24) [Golgi] + diglyceride (1-18:0, 2-16:1) [Golgi membrane] | several | 2.-.-.- | IPT1 | -
r_3399: inositolphosphotransferase (PI (1-18:1, 2-16:1) MIPC-C (C24)) | mannosylinositol phosphorylceramide C (C24) [Golgi] + 1-phosphatidyl-1D-myo-inositol (1-18:1, 2-16:1) [Golgi membrane] => inositol phosphomannosylinositol phosphoceramide C (C24) [Golgi] + diglyceride (1-18:1, 2-16:1) [Golgi membrane] | several | 2.-.-.- | IPT1 | -
r_3400: inositolphosphotransferase (PI (1-16:0, 2-18:1) MIPC-C (C24)) | mannosylinositol phosphorylceramide C (C24) [Golgi] + 1-phosphatidyl-1D-myo-inositol (1-16:0, 2-18:1) [Golgi membrane] => inositol phosphomannosylinositol phosphoceramide C (C24) [Golgi] + diglyceride (1-16:0, 2-18:1) [Golgi membrane] | several | 2.-.-.- | IPT1 | -
r_3401: inositolphosphotransferase (PI (1-16:1, 2-18:1) MIPC-C (C24)) | mannosylinositol phosphorylceramide C (C24) [Golgi] + 1-phosphatidyl-1D-myo-inositol (1-16:1, 2-18:1) [Golgi membrane] => inositol phosphomannosylinositol phosphoceramide C (C24) [Golgi] + diglyceride (1-16:1, 2-18:1) [Golgi membrane] | several | 2.-.-.- | IPT1 | -
r_3402: inositolphosphotransferase (PI (1-18:0, 2-18:1) MIPC-C (C24)) | mannosylinositol phosphorylceramide C (C24) [Golgi] + 1-phosphatidyl-1D-myo-inositol (1-18:0, 2-18:1) [Golgi membrane] => inositol phosphomannosylinositol phosphoceramide C (C24) [Golgi] + diglyceride (1-18:0, 2-18:1) [Golgi membrane] | several | 2.-.-.- | IPT1 | -
r_3403: inositolphosphotransferase (PI (1-18:1, 2-18:1) MIPC-C (C24)) | mannosylinositol phosphorylceramide C (C24) [Golgi] + 1-phosphatidyl-1D-myo-inositol (1-18:1, 2-18:1) [Golgi membrane] => inositol phosphomannosylinositol phosphoceramide C (C24) [Golgi] + diglyceride (1-18:1, 2-18:1) [Golgi membrane] | several | 2.-.-.- | IPT1 | -
r_1511: mannosylinositol phosphorylceramide C (C24) [Golgi] SLIME rxn | mannosylinositol phosphorylceramide C (C24) [Golgi] => 1.08841 mannosylinositol phosphorylceramide backbone [Golgi] + 0.284483 C18:0 chain [cytoplasm] + 0.368644 C24:0 chain [cytoplasm] | several | - | - | -
r_1940: MIPC transport | mannosylinositol phosphorylceramide C (C24) [Golgi] <=> mannosylinositol phosphorylceramide C (C24) [endoplasmic reticulum] | several | - | - | -
r_0754: MIPC synthase | GDP-alpha-D-mannose + inositol-P-ceramide C (C26) => GDP + H+ + mannosylinositol phosphorylceramide C (C26) | Golgi | 2.-.-.-, 2.4.-.- | (CSG2 and CSH1) or (CSG2 and SUR1) | -
r_3404: inositolphosphotransferase (PI (1-16:0, 2-16:1) MIPC-C (C26)) | mannosylinositol phosphorylceramide C (C26) [Golgi] + 1-phosphatidyl-1D-myo-inositol (1-16:0, 2-16:1) [Golgi membrane] => inositol phosphomannosylinositol phosphoceramide C (C26) [Golgi] + diglyceride (1-16:0, 2-16:1) [Golgi membrane] | several | 2.-.-.- | IPT1 | -
r_1486: inositol phosphomannosylinositol phosphoceramide C (C26) [Golgi] SLIME rxn | inositol phosphomannosylinositol phosphoceramide C (C26) [Golgi] => 1.35858 inositol phosphomannosylinositol phosphoceramide backbone [Golgi] + 0.284483 C18:0 chain [cytoplasm] + 0.396698 C26:0 chain [cytoplasm] | several | - | - | -
r_1928: M(IP)2C transport | inositol phosphomannosylinositol phosphoceramide C (C26) [Golgi] <=> inositol phosphomannosylinositol phosphoceramide C (C26) [endoplasmic reticulum] | several | - | - | -
r_3405: inositolphosphotransferase (PI (1-16:1, 2-16:1) MIPC-C (C26)) | mannosylinositol phosphorylceramide C (C26) [Golgi] + 1-phosphatidyl-1D-myo-inositol (1-16:1, 2-16:1) [Golgi membrane] => inositol phosphomannosylinositol phosphoceramide C (C26) [Golgi] + diglyceride (1-16:1, 2-16:1) [Golgi membrane] | several | 2.-.-.- | IPT1 | -
r_3406: inositolphosphotransferase (PI (1-18:0, 2-16:1) MIPC-C (C26)) | mannosylinositol phosphorylceramide C (C26) [Golgi] + 1-phosphatidyl-1D-myo-inositol (1-18:0, 2-16:1) [Golgi membrane] => inositol phosphomannosylinositol phosphoceramide C (C26) [Golgi] + diglyceride (1-18:0, 2-16:1) [Golgi membrane] | several | 2.-.-.- | IPT1 | -
r_3407: inositolphosphotransferase (PI (1-18:1, 2-16:1) MIPC-C (C26)) | mannosylinositol phosphorylceramide C (C26) [Golgi] + 1-phosphatidyl-1D-myo-inositol (1-18:1, 2-16:1) [Golgi membrane] => inositol phosphomannosylinositol phosphoceramide C (C26) [Golgi] + diglyceride (1-18:1, 2-16:1) [Golgi membrane] | several | 2.-.-.- | IPT1 | -
r_3408: inositolphosphotransferase (PI (1-16:0, 2-18:1) MIPC-C (C26)) | mannosylinositol phosphorylceramide C (C26) [Golgi] + 1-phosphatidyl-1D-myo-inositol (1-16:0, 2-18:1) [Golgi membrane] => inositol phosphomannosylinositol phosphoceramide C (C26) [Golgi] + diglyceride (1-16:0, 2-18:1) [Golgi membrane] | several | 2.-.-.- | IPT1 | -
r_3409: inositolphosphotransferase (PI (1-16:1, 2-18:1) MIPC-C (C26)) | mannosylinositol phosphorylceramide C (C26) [Golgi] + 1-phosphatidyl-1D-myo-inositol (1-16:1, 2-18:1) [Golgi membrane] => inositol phosphomannosylinositol phosphoceramide C (C26) [Golgi] + diglyceride (1-16:1, 2-18:1) [Golgi membrane] | several | 2.-.-.- | IPT1 | -
r_3410: inositolphosphotransferase (PI (1-18:0, 2-18:1) MIPC-C (C26)) | mannosylinositol phosphorylceramide C (C26) [Golgi] + 1-phosphatidyl-1D-myo-inositol (1-18:0, 2-18:1) [Golgi membrane] => inositol phosphomannosylinositol phosphoceramide C (C26) [Golgi] + diglyceride (1-18:0, 2-18:1) [Golgi membrane] | several | 2.-.-.- | IPT1 | -
r_3411: inositolphosphotransferase (PI (1-18:1, 2-18:1) MIPC-C (C26)) | mannosylinositol phosphorylceramide C (C26) [Golgi] + 1-phosphatidyl-1D-myo-inositol (1-18:1, 2-18:1) [Golgi membrane] => inositol phosphomannosylinositol phosphoceramide C (C26) [Golgi] + diglyceride (1-18:1, 2-18:1) [Golgi membrane] | several | 2.-.-.- | IPT1 | -
r_1512: mannosylinositol phosphorylceramide C (C26) [Golgi] SLIME rxn | mannosylinositol phosphorylceramide C (C26) [Golgi] => 1.11646 mannosylinositol phosphorylceramide backbone [Golgi] + 0.284483 C18:0 chain [cytoplasm] + 0.396698 C26:0 chain [cytoplasm] | several | - | - | -
r_1945: MIPC transport | mannosylinositol phosphorylceramide C (C26) [Golgi] <=> mannosylinositol phosphorylceramide C (C26) [endoplasmic reticulum] | several | - | - | -
r_0755: MIPC synthase | GDP-alpha-D-mannose + inositol-P-ceramide D (C24) => GDP + H+ + mannosylinositol phosphorylceramide D (C24) | Golgi | 2.-.-.-, 2.4.-.- | (CSG2 and CSH1) or (CSG2 and SUR1) | -
r_3412: inositolphosphotransferase (PI (1-16:0, 2-16:1) MIPC-D (C24)) | mannosylinositol phosphorylceramide D (C24) [Golgi] + 1-phosphatidyl-1D-myo-inositol (1-16:0, 2-16:1) [Golgi membrane] => inositol phosphomannosylinositol phosphoceramide D (C24) [Golgi] + diglyceride (1-16:0, 2-16:1) [Golgi membrane] | several | 2.-.-.- | IPT1 | -
r_1487: inositol phosphomannosylinositol phosphoceramide D (C24) [Golgi] SLIME rxn | inositol phosphomannosylinositol phosphoceramide D (C24) [Golgi] => 1.34653 inositol phosphomannosylinositol phosphoceramide backbone [Golgi] + 0.284483 C18:0 chain [cytoplasm] + 0.368644 C24:0 chain [cytoplasm] | several | - | - | -
r_1924: M(IP)2C transport | inositol phosphomannosylinositol phosphoceramide D (C24) [Golgi] <=> inositol phosphomannosylinositol phosphoceramide D (C24) [endoplasmic reticulum] | several | - | - | -
r_3413: inositolphosphotransferase (PI (1-16:1, 2-16:1) MIPC-D (C24)) | mannosylinositol phosphorylceramide D (C24) [Golgi] + 1-phosphatidyl-1D-myo-inositol (1-16:1, 2-16:1) [Golgi membrane] => inositol phosphomannosylinositol phosphoceramide D (C24) [Golgi] + diglyceride (1-16:1, 2-16:1) [Golgi membrane] | several | 2.-.-.- | IPT1 | -
r_3414: inositolphosphotransferase (PI (1-18:0, 2-16:1) MIPC-D (C24)) | mannosylinositol phosphorylceramide D (C24) [Golgi] + 1-phosphatidyl-1D-myo-inositol (1-18:0, 2-16:1) [Golgi membrane] => inositol phosphomannosylinositol phosphoceramide D (C24) [Golgi] + diglyceride (1-18:0, 2-16:1) [Golgi membrane] | several | 2.-.-.- | IPT1 | -
r_3415: inositolphosphotransferase (PI (1-18:1, 2-16:1) MIPC-D (C24)) | mannosylinositol phosphorylceramide D (C24) [Golgi] + 1-phosphatidyl-1D-myo-inositol (1-18:1, 2-16:1) [Golgi membrane] => inositol phosphomannosylinositol phosphoceramide D (C24) [Golgi] + diglyceride (1-18:1, 2-16:1) [Golgi membrane] | several | 2.-.-.- | IPT1 | -
r_3416: inositolphosphotransferase (PI (1-16:0, 2-18:1) MIPC-D (C24)) | mannosylinositol phosphorylceramide D (C24) [Golgi] + 1-phosphatidyl-1D-myo-inositol (1-16:0, 2-18:1) [Golgi membrane] => inositol phosphomannosylinositol phosphoceramide D (C24) [Golgi] + diglyceride (1-16:0, 2-18:1) [Golgi membrane] | several | 2.-.-.- | IPT1 | -
r_3417: inositolphosphotransferase (PI (1-16:1, 2-18:1) MIPC-D (C24)) | mannosylinositol phosphorylceramide D (C24) [Golgi] + 1-phosphatidyl-1D-myo-inositol (1-16:1, 2-18:1) [Golgi membrane] => inositol phosphomannosylinositol phosphoceramide D (C24) [Golgi] + diglyceride (1-16:1, 2-18:1) [Golgi membrane] | several | 2.-.-.- | IPT1 | -
r_3418: inositolphosphotransferase (PI (1-18:0, 2-18:1) MIPC-D (C24)) | mannosylinositol phosphorylceramide D (C24) [Golgi] + 1-phosphatidyl-1D-myo-inositol (1-18:0, 2-18:1) [Golgi membrane] => inositol phosphomannosylinositol phosphoceramide D (C24) [Golgi] + diglyceride (1-18:0, 2-18:1) [Golgi membrane] | several | 2.-.-.- | IPT1 | -
r_3419: inositolphosphotransferase (PI (1-18:1, 2-18:1) MIPC-D (C24)) | mannosylinositol phosphorylceramide D (C24) [Golgi] + 1-phosphatidyl-1D-myo-inositol (1-18:1, 2-18:1) [Golgi membrane] => inositol phosphomannosylinositol phosphoceramide D (C24) [Golgi] + diglyceride (1-18:1, 2-18:1) [Golgi membrane] | several | 2.-.-.- | IPT1 | -
r_1517: mannosylinositol phosphorylceramide D (C24) [Golgi] SLIME rxn | mannosylinositol phosphorylceramide D (C24) [Golgi] => 1.1044 mannosylinositol phosphorylceramide backbone [Golgi] + 0.284483 C18:0 chain [cytoplasm] + 0.368644 C24:0 chain [cytoplasm] | several | - | - | -
r_1941: MIPC transport | mannosylinositol phosphorylceramide D (C24) [Golgi] <=> mannosylinositol phosphorylceramide D (C24) [endoplasmic reticulum] | several | - | - | -
r_0756: MIPC synthase | GDP-alpha-D-mannose + inositol-P-ceramide D (C26) => GDP + H+ + mannosylinositol phosphorylceramide D (C26) | Golgi | 2.-.-.-, 2.4.-.- | (CSG2 and CSH1) or (CSG2 and SUR1) | -
r_3420: inositolphosphotransferase (PI (1-16:0, 2-16:1) MIPC-D (C26)) | mannosylinositol phosphorylceramide D (C26) [Golgi] + 1-phosphatidyl-1D-myo-inositol (1-16:0, 2-16:1) [Golgi membrane] => inositol phosphomannosylinositol phosphoceramide D (C26) [Golgi] + diglyceride (1-16:0, 2-16:1) [Golgi membrane] | several | 2.-.-.- | IPT1 | -
r_1488: inositol phosphomannosylinositol phosphoceramide D (C26) [Golgi] SLIME rxn | inositol phosphomannosylinositol phosphoceramide D (C26) [Golgi] => 1.37458 inositol phosphomannosylinositol phosphoceramide backbone [Golgi] + 0.284483 C18:0 chain [cytoplasm] + 0.396698 C26:0 chain [cytoplasm] | several | - | - | -
r_1929: M(IP)2C transport | inositol phosphomannosylinositol phosphoceramide D (C26) [Golgi] <=> inositol phosphomannosylinositol phosphoceramide D (C26) [endoplasmic reticulum] | several | - | - | -
r_3421: inositolphosphotransferase (PI (1-16:1, 2-16:1) MIPC-D (C26)) | mannosylinositol phosphorylceramide D (C26) [Golgi] + 1-phosphatidyl-1D-myo-inositol (1-16:1, 2-16:1) [Golgi membrane] => inositol phosphomannosylinositol phosphoceramide D (C26) [Golgi] + diglyceride (1-16:1, 2-16:1) [Golgi membrane] | several | 2.-.-.- | IPT1 | -
r_3422: inositolphosphotransferase (PI (1-18:0, 2-16:1) MIPC-D (C26)) | mannosylinositol phosphorylceramide D (C26) [Golgi] + 1-phosphatidyl-1D-myo-inositol (1-18:0, 2-16:1) [Golgi membrane] => inositol phosphomannosylinositol phosphoceramide D (C26) [Golgi] + diglyceride (1-18:0, 2-16:1) [Golgi membrane] | several | 2.-.-.- | IPT1 | -
r_3423: inositolphosphotransferase (PI (1-18:1, 2-16:1) MIPC-D (C26)) | mannosylinositol phosphorylceramide D (C26) [Golgi] + 1-phosphatidyl-1D-myo-inositol (1-18:1, 2-16:1) [Golgi membrane] => inositol phosphomannosylinositol phosphoceramide D (C26) [Golgi] + diglyceride (1-18:1, 2-16:1) [Golgi membrane] | several | 2.-.-.- | IPT1 | -
r_3424: inositolphosphotransferase (PI (1-16:0, 2-18:1) MIPC-D (C26)) | mannosylinositol phosphorylceramide D (C26) [Golgi] + 1-phosphatidyl-1D-myo-inositol (1-16:0, 2-18:1) [Golgi membrane] => inositol phosphomannosylinositol phosphoceramide D (C26) [Golgi] + diglyceride (1-16:0, 2-18:1) [Golgi membrane] | several | 2.-.-.- | IPT1 | -
r_3425: inositolphosphotransferase (PI (1-16:1, 2-18:1) MIPC-D (C26)) | mannosylinositol phosphorylceramide D (C26) [Golgi] + 1-phosphatidyl-1D-myo-inositol (1-16:1, 2-18:1) [Golgi membrane] => inositol phosphomannosylinositol phosphoceramide D (C26) [Golgi] + diglyceride (1-16:1, 2-18:1) [Golgi membrane] | several | 2.-.-.- | IPT1 | -
r_3426: inositolphosphotransferase (PI (1-18:0, 2-18:1) MIPC-D (C26)) | mannosylinositol phosphorylceramide D (C26) [Golgi] + 1-phosphatidyl-1D-myo-inositol (1-18:0, 2-18:1) [Golgi membrane] => inositol phosphomannosylinositol phosphoceramide D (C26) [Golgi] + diglyceride (1-18:0, 2-18:1) [Golgi membrane] | several | 2.-.-.- | IPT1 | -
r_3427: inositolphosphotransferase (PI (1-18:1, 2-18:1) MIPC-D (C26)) | mannosylinositol phosphorylceramide D (C26) [Golgi] + 1-phosphatidyl-1D-myo-inositol (1-18:1, 2-18:1) [Golgi membrane] => inositol phosphomannosylinositol phosphoceramide D (C26) [Golgi] + diglyceride (1-18:1, 2-18:1) [Golgi membrane] | several | 2.-.-.- | IPT1 | -
r_1518: mannosylinositol phosphorylceramide D (C26) [Golgi] SLIME rxn | mannosylinositol phosphorylceramide D (C26) [Golgi] => 1.13246 mannosylinositol phosphorylceramide backbone [Golgi] + 0.284483 C18:0 chain [cytoplasm] + 0.396698 C26:0 chain [cytoplasm] | several | - | - | -